Pathway: Biosynthesis of secondary metabolites - Clostridium septicum (part 2 of 2)
KEGG pathway csep01110
Organism: Clostridium septicum (Prokaryotes > Bacteria > Clostridia > Clostridium)
Genes are placed on KEGG's reference pathway by orthology. The organism may not use every step.

Further reactions
* Dimethylallyl diphosphate <=> tRNA containing 6-isopentenyladenosine. Dimethylallyl diphosphate + tRNA adenine <=> Diphosphate + tRNA containing 6-isopentenyladenosine (R01122, EC 2.5.1.75). Catalysed by tRNA dimethylallyltransferase: CP523_00155.
* 2-Oxoglutarate <=> Succinyl-CoA. 2-Oxoglutarate + CoA + NAD+ <=> Succinyl-CoA + CO2 + NADH + H+ (R08549, EC 1.2.1.105). Catalysed by dihydrolipoyl dehydrogenase: lpdA.
* L-Glutamate <=> 2-Oxoglutarate. 2 L-Glutamate + NADP+ <=> L-Glutamine + 2-Oxoglutarate + NADPH + H+ (R00114, EC 1.4.1.13). Catalysed by glutamate synthase (NADPH) small chain: gltA (CP523_03820).
* L-Glutamate <=> L-Glutamyl 5-phosphate. ATP + L-Glutamate <=> ADP + L-Glutamyl 5-phosphate (R00239, EC 2.7.2.11). Catalysed by glutamate 5-kinase: proB (CP523_08010).
* Heme <=> Biliverdin. Heme + 6 Reduced ferredoxin + 3 Oxygen + 6 H+ <=> Biliverdin + Fe2+ + CO + 6 Oxidized ferredoxin + 3 H2O (R11579, EC 1.14.15.20). Catalysed by heme oxygenase (biliverdin-producing, ferredoxin): CP523_04285.
* 3-Phospho-D-glycerate <=> 3-Phospho-D-glyceroyl phosphate. ATP + 3-Phospho-D-glycerate <=> ADP + 3-Phospho-D-glyceroyl phosphate (R01512, EC 2.7.2.3). Catalysed by phosphoglycerate kinase: pgk (CP523_03980).
* 3-Phospho-D-glycerate <=> 3-Phosphonooxypyruvate. 3-Phospho-D-glycerate + NAD+ <=> 3-Phosphonooxypyruvate + NADH + H+ (R01513, EC 1.1.1.95). Catalysed by D-3-phosphoglycerate dehydrogenase / 2-oxoglutarate reductase: CP523_07005.
* L-Serine <=> Pyruvate. L-Serine <=> Pyruvate + Ammonia (R00220, EC 4.3.1.17, 4.3.1.19). Catalysed by L-serine dehydratase: sdaAB (CP523_10830), sdaAA (CP523_10835); threonine dehydratase: CP523_00040.
* L-Homocysteine <=> L-Methionine. 5-Methyltetrahydrofolate + L-Homocysteine <=> Tetrahydrofolate + L-Methionine (R00946, EC 2.1.1.13). Catalysed by 5-methyltetrahydrofolate--homocysteine methyltransferase: CP523_12040.
* 2-Oxo-5-methylthiopentanoic acid <=> Homomethionine. 2-Oxo-5-methylthiopentanoic acid + L-Amino acid <=> Homomethionine + 2-Oxo acid (R08622, EC 2.6.1.-). Catalysed by branched-chain amino acid aminotransferase: CP523_02775, CP523_03160.
* D-Glycerate <=> 2-Phospho-D-glycerate. D-Glycerate + ATP <=> 2-Phospho-D-glycerate + ADP (R08572, EC 2.7.1.165). Catalysed by glycerate 2-kinase: CP523_12785.
* 2-Phospho-D-glycerate <=> Phosphoenolpyruvate. 2-Phospho-D-glycerate <=> Phosphoenolpyruvate + H2O (R00658, EC 4.2.1.11). Catalysed by enolase 1/2/3: CP523_03650, CP523_03860.
* 2-Phospho-D-glycerate <=> 3-Phospho-D-glycerate (R01518, EC 5.4.2.11, 5.4.2.12). Catalysed by 2,3-bisphosphoglycerate-dependent phosphoglycerate mutase: CP523_07165; 2,3-bisphosphoglycerate-independent phosphoglycerate mutase: CP523_03960.
* Ammonia <=> L-Glutamine. L-Glutamine + H2O <=> L-Glutamate + Ammonia (R00256, EC 3.5.1.2, 6.3.5.5). Catalysed by glutaminase: glsA (CP523_13700); carbamoyl-phosphate synthase large subunit: CP523_08070; carbamoyl-phosphate synthase small subunit: CP523_08065.
* L-Proline <=> (S)-1-Pyrroline-5-carboxylate. L-Proline + NAD+ <=> (S)-1-Pyrroline-5-carboxylate + NADH + H+ (R01248, EC 1.5.1.2). Catalysed by pyrroline-5-carboxylate reductase: CP523_07525.
* L-Proline <=> (S)-1-Pyrroline-5-carboxylate. L-Proline + NADP+ <=> (S)-1-Pyrroline-5-carboxylate + NADPH + H+ (R01251, EC 1.5.1.2). Catalysed by pyrroline-5-carboxylate reductase: CP523_07525.
* ATP + Glycerol <=> ADP + sn-Glycerol 3-phosphate (R00847, EC 2.7.1.30). Catalysed by glycerol kinase: glpK (CP523_05960).
* Links Glycerol and Glycerone. Glycerol + NAD+ <=> Glycerone + NADH + H+ (R01034, EC 1.1.1.6). Catalysed by glycerol dehydrogenase: gldA (CP523_00260).
* Links D-Glyceraldehyde and D-Glycerate. D-Glyceraldehyde + NAD+ + H2O <=> D-Glycerate + NADH + H+ (R01752, EC 1.2.1.3). Catalysed by aldehyde dehydrogenase (NAD+): CP523_09520.
* CDP-diacylglycerol <=> Phosphatidylserine. CDP-diacylglycerol + L-Serine <=> CMP + Phosphatidylserine (R01800, EC 2.7.8.8). Catalysed by CDP-diacylglycerol---serine O-phosphatidyltransferase: pssA (CP523_04095).
* Phosphatidylserine <=> Phosphatidylethanolamine. Phosphatidylserine <=> Phosphatidylethanolamine + CO2 (R02055, EC 4.1.1.65). Catalysed by phosphatidylserine decarboxylase: CP523_07955.
* Phosphatidate <=> CDP-diacylglycerol. CTP + Phosphatidate <=> Diphosphate + CDP-diacylglycerol (R01799, EC 2.7.7.41). Catalysed by phosphatidate cytidylyltransferase: CP523_00720.
* Phosphatidate <=> 1-Acyl-sn-glycerol 3-phosphate. Phosphatidate + CoA <=> 1-Acyl-sn-glycerol 3-phosphate + Acyl-CoA (R02241, EC 2.3.1.51). Catalysed by 1-acyl-sn-glycerol-3-phosphate acyltransferase: CP523_01955, CP523_04060, CP523_07125.
* 1,2-Diacyl-sn-glycerol <=> Phosphatidate. ATP + 1,2-Diacyl-sn-glycerol <=> ADP + Phosphatidate (R02240, EC 2.7.1.107). Catalysed by diacylglycerol kinase (ATP): CP523_02200; diacylglycerol kinase (ATP): CP523_04090.
* ADP <=> ATP. ATP + NDP <=> ADP + Nucleoside triphosphate (R00331, EC 2.7.4.6). Catalysed by nucleoside-diphosphate kinase: CP523_02065.
* L-Glutamate 5-semialdehyde <=> L-Glutamyl 5-phosphate. L-Glutamate 5-semialdehyde + Orthophosphate + NADP+ <=> L-Glutamyl 5-phosphate + NADPH + H+ (R03313, EC 1.2.1.41). Catalysed by glutamate-5-semialdehyde dehydrogenase: CP523_08015.
* L-Ornithine <=> Putrescine. L-Ornithine <=> Putrescine + CO2 (R00670, EC 4.1.1.17). Catalysed by ornithine decarboxylase: CP523_03720.
* S-Adenosylmethioninamine + Putrescine <=> Spermidine. S-Adenosylmethioninamine + Putrescine <=> 5'-Methylthioadenosine + Spermidine (R01920, EC 2.5.1.16). Catalysed by spermidine synthase: CP523_06150.
* sn-Glycerol 3-phosphate <=> Glycerone phosphate. sn-Glycerol 3-phosphate + NAD+ <=> Glycerone phosphate + NADH + H+ (R00842, EC 1.1.1.94). Catalysed by glycerol-3-phosphate dehydrogenase (NAD(P)+): CP523_01015.
* sn-Glycerol 3-phosphate <=> Glycerone phosphate. sn-Glycerol 3-phosphate + NADP+ <=> Glycerone phosphate + NADPH + H+ (R00844, EC 1.1.1.94). Catalysed by glycerol-3-phosphate dehydrogenase (NAD(P)+): CP523_01015.
* sn-Glycerol 3-phosphate <=> Glycerone phosphate. sn-Glycerol 3-phosphate + FAD <=> Glycerone phosphate + FADH2 (R00848, EC 1.1.5.3). Catalysed by glycerol-3-phosphate dehydrogenase: CP523_05955.
* D-Ribulose 5-phosphate <=> D-Xylulose 5-phosphate (R01529, EC 5.1.3.1). Catalysed by ribulose-phosphate 3-epimerase: CP523_00920.
* D-Fructose 6-phosphate <=> D-Fructose 1,6-bisphosphate. ATP + D-Fructose 6-phosphate <=> ADP + D-Fructose 1,6-bisphosphate (R00756, EC 2.7.1.11). Catalysed by 6-phosphofructokinase 1: pfkA (CP523_06335); ATP-dependent phosphofructokinase / diphosphate-dependent phosphofructokinase: CP523_02900, CP523_13915.
* D-Fructose 1,6-bisphosphate <=> Glycerone phosphate + D-Glyceraldehyde 3-phosphate (R01068, EC 4.1.2.13). Catalysed by fructose-bisphosphate aldolase, class II: fba (CP523_11530), CP523_11675.
* D-Glyceraldehyde 3-phosphate <=> Glycerone phosphate (R01015, EC 5.3.1.1). Catalysed by triosephosphate isomerase (TIM): CP523_03975.
* D-Glyceraldehyde 3-phosphate <=> 3-Phospho-D-glyceroyl phosphate. D-Glyceraldehyde 3-phosphate + Orthophosphate + NAD+ <=> 3-Phospho-D-glyceroyl phosphate + NADH + H+ (R01061, EC 1.2.1.12). Catalysed by glyceraldehyde 3-phosphate dehydrogenase (phosphorylating): gap (CP523_03985).
* D-Glyceraldehyde 3-phosphate + D-Fructose 6-phosphate <=> D-Erythrose 4-phosphate + D-Xylulose 5-phosphate. D-Fructose 6-phosphate + D-Glyceraldehyde 3-phosphate <=> D-Erythrose 4-phosphate + D-Xylulose 5-phosphate (R01067, EC 2.2.1.1). Catalysed by transketolase: CP523_05215, CP523_05220, CP523_06500, CP523_06505.
* D-Glyceraldehyde 3-phosphate + Sedoheptulose 7-phosphate <=> D-Xylulose 5-phosphate + D-Ribose 5-phosphate. Sedoheptulose 7-phosphate + D-Glyceraldehyde 3-phosphate <=> D-Ribose 5-phosphate + D-Xylulose 5-phosphate (R01641, EC 2.2.1.1). Catalysed by transketolase: CP523_05215, CP523_05220, CP523_06500, CP523_06505.
* D-Ribose 5-phosphate <=> 5-Phospho-alpha-D-ribose 1-diphosphate. ATP + D-Ribose 5-phosphate <=> AMP + 5-Phospho-alpha-D-ribose 1-diphosphate (R01049, EC 2.7.6.1). Catalysed by ribose-phosphate pyrophosphokinase: CP523_08500, CP523_14695.
* D-Ribose 5-phosphate <=> D-Ribulose 5-phosphate (R01056, EC 5.3.1.6). Catalysed by ribose 5-phosphate isomerase B: rpiB (CP523_10130).
* D-Glyceraldehyde 3-phosphate + Sedoheptulose 7-phosphate <=> D-Erythrose 4-phosphate + D-Fructose 6-phosphate. Sedoheptulose 7-phosphate + D-Glyceraldehyde 3-phosphate <=> D-Erythrose 4-phosphate + D-Fructose 6-phosphate (R08575, EC 2.2.1.2). Catalysed by transaldolase: fsa (CP523_05210).
* D-Fructose 6-phosphate <=> D-Fructose 1,6-bisphosphate. Diphosphate + D-Fructose 6-phosphate <=> Orthophosphate + D-Fructose 1,6-bisphosphate (R00764, EC 2.7.1.90). Catalysed by ATP-dependent phosphofructokinase / diphosphate-dependent phosphofructokinase: CP523_02900, CP523_13915.
* 2-Oxoadipate <=> Glutaryl-CoA. 2-Oxoadipate + CoA + NAD+ <=> Glutaryl-CoA + CO2 + NADH + H+ (R01933, EC 1.2.1.-). Catalysed by dihydrolipoyl dehydrogenase: lpdA.
* Deacetylcephalosporin C <=> Cephalosporin C. Cephalosporin C + H2O <=> Deacetylcephalosporin C + Acetate (R03062, EC 3.1.1.41). Catalysed by cephalosporin-C deacetylase: CP523_10755, CP523_10760.
* S-Adenosyl-L-methionine <=> S-Adenosylmethioninamine. S-Adenosyl-L-methionine + H+ <=> S-Adenosylmethioninamine + CO2 (R00178, EC 4.1.1.50). Catalysed by S-adenosylmethionine decarboxylase: CP523_06155.
* meso-2,6-Diaminoheptanedioate <=> L-2-Amino-6-oxoheptanedioate. meso-2,6-Diaminoheptanedioate + NADP+ + H2O <=> L-2-Amino-6-oxoheptanedioate + Ammonia + NADPH + H+ (R02755, EC 1.4.1.16). Catalysed by diaminopimelate dehydrogenase: CP523_01845.
* L-Arginine <=> Urea + L-Ornithine. L-Arginine + H2O <=> L-Ornithine + Urea (R00551, EC 3.5.3.1). Catalysed by arginase: rocF (CP523_02015).
* Prephenate <=> 3-(4-Hydroxyphenyl)pyruvate. Prephenate + NAD+ <=> 3-(4-Hydroxyphenyl)pyruvate + CO2 + NADH + H+ (R01728, EC 1.3.1.12). Catalysed by prephenate dehydrogenase: CP523_11420.
* Isocitrate <=> Oxalosuccinate. Isocitrate + NADP+ <=> Oxalosuccinate + NADPH + H+ (R01899, EC 1.1.1.42). Catalysed by isocitrate dehydrogenase: CP523_13680.
* Oxalosuccinate <=> 2-Oxoglutarate. Oxalosuccinate <=> 2-Oxoglutarate + CO2 (R00268, EC 1.1.1.42). Catalysed by isocitrate dehydrogenase: CP523_13680.
* (S)-Malate <=> Fumarate. (S)-Malate <=> Fumarate + H2O (R01082, EC 4.2.1.2). Catalysed by fumarate hydratase subunit alpha: CP523_09180; fumarate hydratase subunit beta: CP523_09185.
* D-Glucose 1-phosphate <=> alpha-D-Glucose 6-phosphate (R00959, EC 5.4.2.2). Catalysed by phosphoglucomutase: CP523_14665.
* alpha-D-Glucose 6-phosphate <=> beta-D-Glucose 6-phosphate (R02739, EC 5.3.1.9). Catalysed by glucose-6-phosphate isomerase: CP523_09660.
* alpha-D-Glucose 6-phosphate <=> beta-D-Fructose 6-phosphate (R02740, EC 5.3.1.9). Catalysed by glucose-6-phosphate isomerase: CP523_09660.
* alpha-D-Glucose 6-phosphate <=> D-Fructose 6-phosphate (R13199, EC 5.3.1.9). Catalysed by glucose-6-phosphate isomerase: CP523_09660.
* D-Glucose 1-phosphate <=> D-Glucose 6-phosphate (R08639, EC 5.4.2.2). Catalysed by phosphoglucomutase: CP523_14665.
* D-Glucose 6-phosphate <=> D-Glucose. ATP + D-Glucose <=> ADP + D-Glucose 6-phosphate (R00299, EC 2.7.1.2). Catalysed by glucokinase: CP523_05405, CP523_07855.
* D-Glucose 6-phosphate <=> D-Fructose 6-phosphate (R00771, EC 5.3.1.9). Catalysed by glucose-6-phosphate isomerase: CP523_09660.
* myo-Inositol <=> 2,4,6/3,5-Pentahydroxycyclohexanone. myo-Inositol + NAD+ <=> 2,4,6/3,5-Pentahydroxycyclohexanone + NADH + H+ (R01183, EC 1.1.1.18). Catalysed by myo-inositol 2-dehydrogenase / D-chiro-inositol 1-dehydrogenase: iolG (CP523_11695), CP523_11710.
* Starch <=> D-Glucose 1-phosphate. Starch + Orthophosphate <=> Amylose + D-Glucose 1-phosphate (R02111, EC 2.4.1.1). Catalysed by glycogen phosphorylase: CP523_06790, CP523_06880; 4-alpha-glucanotransferase: malQ (CP523_11580).
* Starch <=> Maltose + Dextrin. Starch <=> Dextrin + Maltose (R02112, EC 3.2.1.133). Catalysed by cyclomaltodextrinase / maltogenic alpha-amylase / neopullulanase: CP523_06785.
* Maltodextrin <=> Maltose. Maltodextrin + H2O <=> Maltose (R11262, EC 3.2.1.133). Catalysed by cyclomaltodextrinase / maltogenic alpha-amylase / neopullulanase: CP523_06785.
* L-Threonine <=> 2-Oxobutanoate. L-Threonine <=> 2-Oxobutanoate + Ammonia (R00996, EC 4.3.1.19). Catalysed by threonine dehydratase: CP523_00040.
* Aminofructose 6-phosphate <=> Iminoerythrose 4-phosphate. Aminofructose 6-phosphate + D-Ribose 5-phosphate <=> Iminoerythrose 4-phosphate + Sedoheptulose 7-phosphate (R06590, EC 2.2.1.1). Catalysed by transketolase: CP523_05215, CP523_05220, CP523_06500, CP523_06505.
* AMP <=> ADP. ATP + AMP <=> 2 ADP (R00127, EC 2.7.4.3). Catalysed by adenylate kinase: CP523_09080.
* IMP <=> 1-(5'-Phosphoribosyl)-5-formamido-4-imidazolecarboxamide. IMP + H2O <=> 1-(5'-Phosphoribosyl)-5-formamido-4-imidazolecarboxamide (R01127, EC 3.5.4.10). Catalysed by phosphoribosylaminoimidazolecarboxamide formyltransferase / IMP cyclohydrolase: CP523_01765.
* IMP <=> Xanthosine 5'-phosphate. IMP + NAD+ + H2O <=> Xanthosine 5'-phosphate + NADH + H+ (R01130, EC 1.1.1.205). Catalysed by IMP dehydrogenase: CP523_09650.
* Xanthosine 5'-phosphate <=> Xanthine. Xanthosine 5'-phosphate + Diphosphate <=> Xanthine + 5-Phospho-alpha-D-ribose 1-diphosphate (R02142, EC 2.4.2.22, 2.4.2.8). Catalysed by hypoxanthine phosphoribosyltransferase: hpt (CP523_08625), hpt (CP523_13995); xanthine phosphoribosyltransferase: CP523_08390.
* Xanthosine 5'-phosphate <=> Xanthosine. Xanthosine 5'-phosphate + H2O <=> Xanthosine + Orthophosphate (R02719, EC 3.1.3.5). Catalysed by 2',3'-cyclic-nucleotide 2'-phosphodiesterase / 3'-nucleotidase / 5'-nucleotidase: CP523_12975, CP523_14055.
* Xanthosine <=> Xanthine. Xanthosine + Orthophosphate <=> Xanthine + alpha-D-Ribose 1-phosphate (R02297, EC 2.4.2.1). Catalysed by purine-nucleoside phosphorylase: CP523_08475; purine-nucleoside phosphorylase: deoD (CP523_14435).
* L-Asparagine <=> L-Aspartate. ATP + L-Aspartate + Ammonia <=> AMP + Diphosphate + L-Asparagine (R00483, EC 6.3.1.1). Catalysed by aspartate--ammonia ligase: CP523_12170.
* L-Asparagine <=> L-Aspartate. L-Asparagine + H2O <=> L-Aspartate + Ammonia (R00485, EC 3.5.1.1). Catalysed by L-asparaginase: CP523_01000.
* (S)-Lactate <=> Pyruvate. (S)-Lactate + NAD+ <=> Pyruvate + NADH + H+ (R00703, EC 1.1.1.27). Catalysed by L-lactate dehydrogenase: CP523_06840, CP523_15575.
* Ethanol <=> Acetaldehyde. Ethanol + NAD+ <=> Acetaldehyde + NADH + H+ (R00754, EC 1.1.1.1). Catalysed by acetaldehyde dehydrogenase / alcohol dehydrogenase: CP523_01205.
* 5-Phosphoribosylamine <=> 5-Phospho-alpha-D-ribose 1-diphosphate. 5-Phosphoribosylamine + Diphosphate + L-Glutamate <=> L-Glutamine + 5-Phospho-alpha-D-ribose 1-diphosphate + H2O (R01072, EC 2.4.2.14). Catalysed by amidophosphoribosyltransferase: CP523_01780.
* L-Leucine <=> 4-Methyl-2-oxopentanoate. L-Leucine + 2-Oxoglutarate <=> 4-Methyl-2-oxopentanoate + L-Glutamate (R01090, EC 2.6.1.42). Catalysed by branched-chain amino acid aminotransferase: CP523_02775, CP523_03160.
* Butanoyl-CoA <=> Crotonoyl-CoA. Butanoyl-CoA + FAD <=> FADH2 + Crotonoyl-CoA (R01175, EC 1.3.8.1). Catalysed by butyryl-CoA dehydrogenase: CP523_09560, CP523_14770.
* alpha-D-Glucose <=> beta-D-Glucose (R01602, EC 5.1.3.3). Catalysed by aldose 1-epimerase: CP523_02110.
* beta-D-Glucose <=> beta-D-Glucose 6-phosphate. ATP + beta-D-Glucose <=> ADP + beta-D-Glucose 6-phosphate (R01600, EC 2.7.1.2). Catalysed by glucokinase: CP523_05405, CP523_07855.
* Apo-[acyl-carrier protein] <=> Acyl-carrier protein. CoA + Apo-[acyl-carrier protein] <=> Adenosine 3',5'-bisphosphate + Acyl-carrier protein (R01625, EC 2.7.8.7). Catalysed by holo-[acyl-carrier protein] synthase: CP523_06530.
* alpha-D-Glucose <=> alpha-D-Glucose 6-phosphate. ATP + alpha-D-Glucose <=> ADP + alpha-D-Glucose 6-phosphate (R01786, EC 2.7.1.2). Catalysed by glucokinase: CP523_05405, CP523_07855.
* (S)-3-Hydroxybutanoyl-CoA <=> Crotonoyl-CoA. (S)-3-Hydroxybutanoyl-CoA <=> Crotonoyl-CoA + H2O (R03026, EC 4.2.1.150). Catalysed by short-chain-enoyl-CoA hydratase: CP523_09555.
* (S)-2-Methylbutanoyl-CoA <=> 2-Methylbut-2-enoyl-CoA. (S)-2-Methylbutanoyl-CoA + Acceptor <=> 2-Methylbut-2-enoyl-CoA + Reduced acceptor (R03172, EC 1.3.8.1). Catalysed by butyryl-CoA dehydrogenase: CP523_09560, CP523_14770.
* 5-Phosphoribosylamine <=> 5'-Phosphoribosylglycinamide. ATP + 5-Phosphoribosylamine + Glycine <=> ADP + Orthophosphate + 5'-Phosphoribosylglycinamide (R04144, EC 6.3.4.13). Catalysed by phosphoribosylamine---glycine ligase: CP523_01760.
* 5'-Phosphoribosylglycinamide <=> 5'-Phosphoribosyl-N-formylglycinamide. 10-Formyltetrahydrofolate + 5'-Phosphoribosylglycinamide <=> Tetrahydrofolate + 5'-Phosphoribosyl-N-formylglycinamide (R04325, EC 2.1.2.2). Catalysed by phosphoribosylglycinamide formyltransferase 1: CP523_01770.
* 5'-Phosphoribosyl-N-formylglycinamide <=> 2-(Formamido)-N1-(5'-phosphoribosyl)acetamidine. ATP + 5'-Phosphoribosyl-N-formylglycinamide + L-Glutamine + H2O <=> ADP + Orthophosphate + 2-(Formamido)-N1-(5'-phosphoribosyl)acetamidine + L-Glutamate (R04463, EC 6.3.5.3). Catalysed by phosphoribosylformylglycinamidine synthase: CP523_01795.
* 2-(Formamido)-N1-(5'-phosphoribosyl)acetamidine <=> Aminoimidazole ribotide. ATP + 2-(Formamido)-N1-(5'-phosphoribosyl)acetamidine <=> ADP + Orthophosphate + Aminoimidazole ribotide (R04208, EC 6.3.3.1). Catalysed by phosphoribosylformylglycinamidine cyclo-ligase: CP523_01775.
* 5-Carboxyamino-1-(5-phospho-D-ribosyl)imidazole <=> 1-(5-Phospho-D-ribosyl)-5-amino-4-imidazolecarboxylate (R07405, EC 5.4.99.18). Catalysed by 5-(carboxyamino)imidazole ribonucleotide mutase: purE (CP523_01790).
* 1-(5-Phospho-D-ribosyl)-5-amino-4-imidazolecarboxylate <=> 1-(5'-Phosphoribosyl)-5-amino-4-(N-succinocarboxamide)-imidazole. ATP + 1-(5-Phospho-D-ribosyl)-5-amino-4-imidazolecarboxylate + L-Aspartate <=> ADP + Orthophosphate + 1-(5'-Phosphoribosyl)-5-amino-4-(N-succinocarboxamide)-imidazole (R04591, EC 6.3.2.6). Catalysed by phosphoribosylaminoimidazole-succinocarboxamide synthase: CP523_01785.
* 1-(5'-Phosphoribosyl)-5-amino-4-(N-succinocarboxamide)-imidazole <=> 1-(5'-Phosphoribosyl)-5-amino-4-imidazolecarboxamide. 1-(5'-Phosphoribosyl)-5-amino-4-(N-succinocarboxamide)-imidazole <=> Fumarate + 1-(5'-Phosphoribosyl)-5-amino-4-imidazolecarboxamide (R04559, EC 4.3.2.2). Catalysed by adenylosuccinate lyase: CP523_00575.
* 1-(5'-Phosphoribosyl)-5-amino-4-imidazolecarboxamide <=> 1-(5'-Phosphoribosyl)-5-formamido-4-imidazolecarboxamide. 10-Formyltetrahydrofolate + 1-(5'-Phosphoribosyl)-5-amino-4-imidazolecarboxamide <=> Tetrahydrofolate + 1-(5'-Phosphoribosyl)-5-formamido-4-imidazolecarboxamide (R04560, EC 2.1.2.3). Catalysed by phosphoribosylaminoimidazolecarboxamide formyltransferase / IMP cyclohydrolase: CP523_01765.
* UDP-glucose <=> D-Glucose 1-phosphate. UTP + D-Glucose 1-phosphate <=> Diphosphate + UDP-glucose (R00289, EC 2.7.7.9). Catalysed by UTP--glucose-1-phosphate uridylyltransferase: galU (CP523_11020).
* Sucrose <=> D-Fructose. Sucrose + H2O <=> D-Fructose + D-Glucose (R00801, EC 3.2.1.20). Catalysed by alpha-glucosidase: CP523_03665.
* Enzyme N6-(dihydrolipoyl)lysine + NAD+ <=> Enzyme N6-(lipoyl)lysine + NADH + H+ (R07618, EC 1.8.1.4). Catalysed by dihydrolipoyl dehydrogenase: lpdA.
* Sinigrin-6-phosphate + H2O <=> Allyl isothiocyanate + Sulfate + D-Glucose 6-phosphate (R13792, EC 3.2.1.86). Catalysed by 6-phospho-beta-glucosidase: CP523_05415.

Other genes on the map
* CP523_02170: pyruvate, phosphate dikinase [K01006; EC 2.7.9.1]
* CP523_00845: phosphate acetyltransferase PlsX [K03621; EC 2.3.1.274]

Modules complete in this genome
* Cysteine biosynthesis, serine => cysteine (M00021)
* Riboflavin biosynthesis, plants and bacteria, GTP => riboflavin/FMN/FAD (M00125)
* Pantothenate biosynthesis, valine/L-aspartate => pantothenate (M00119)
* dTDP-L-Rha biosynthesis, Glc-1P => dTDP-L-Rha (M00793)

Related pathways
* Glycolysis / Gluconeogenesis; Citrate cycle (TCA cycle); Pentose phosphate pathway; Ascorbate and aldarate metabolism; Arginine biosynthesis; Purine metabolism; Alanine, aspartate and glutamate metabolism; Glycine, serine and threonine metabolism; Monobactam biosynthesis; Cysteine and methionine metabolism; Valine, leucine and isoleucine degradation; Valine, leucine and isoleucine biosynthesis; Lysine biosynthesis; Penicillin and cephalosporin biosynthesis; Carbapenem biosynthesis; Histidine metabolism; Tryptophan metabolism; Phenylalanine, tyrosine and tryptophan biosynthesis; Novobiocin biosynthesis; Cyanoamino acid metabolism; Starch and sucrose metabolism; Streptomycin biosynthesis; Polyketide sugar unit biosynthesis; Acarbose and validamycin biosynthesis; Glycerophospholipid metabolism; Glyoxylate and dicarboxylate metabolism; Butanoate metabolism; Riboflavin metabolism; Pantothenate and CoA biosynthesis; Porphyrin metabolism; Terpenoid backbone biosynthesis
